superpathway of nicotine biosynthesis in Coprococcus eutactus ATCC 27759
Subsystem of Generated by homology with MetaCyc database (JunGeng/Microbiota-D3), a genome-scale metabolic model of Coprococcus eutactus ATCC 27759. It holds 3 reactions and 3 genes.

- L-aspartate + oxygen → hydrogen peroxide + 2-iminosuccinate + H+ in the system. L-aspartate oxidase (EC 1.4.3.16), encoded by NQ536_RS08085 [WP_004853883.1]. Rhea 25877; KEGG R00481, R00357.
- glycerone phosphate + 2-iminosuccinate → phosphate + quinolinate + 2 H2O in the system. quinolinate synthase (EC 2.5.1.72), encoded by nadA [WP_004853890.1]. Rhea 25889; KEGG R04292.
- 2 H+ + 5-phospho-alpha-D-ribose 1-diphosphate + quinolinate → CO2 + beta-nicotinate D-ribonucleotide + diphosphate in the system. quinolinate phosphoribosyl transferase (decarboxylating);quinolinate phosphoribosyltransferase (decarboxylating);nicotinate-nucleotide pyrophosphorylase (EC 2.4.2.19), encoded by nadC [WP_004853885.1]. Rhea 12735; KEGG R03348.